AGORA2 Acinetobacter sp WC 323: Glutamate metabolism
Organism: Acinetobacter sp WC 323
11 reactions and 13 genes.

1. glutamate racemase, EC 5.1.1.3
   D-Glutamate ⇌ L-glutamate  (cytosol)
   Genes: 903918.3.2742.peg

2. L-Alanine Transaminase, EC 2.6.1.2
   2-Oxoglutarate + L-alanine ⇌ L-glutamate + Pyruvate  (cytosol)

3. Glutamine Synthetase, EC 6.3.1.2
   ATP + L-glutamate + Ammonium → ADP + L-glutamine + H+ + phosphate  (cytosol)
   Genes: 903918.3.1596_18.peg

4. glutaminase, EC 1.4.1.13, 1.4.7.1, 3.5.1.2, 3.5.1.38, 4.3.3.6, 6.3.4.2, 6.3.5.2, 6.3.5.4, 6.3.5.5
   L-glutamine + H2O → L-glutamate + Ammonium  (cytosol)
   Genes: 903918.3.3030.peg

5. glutamate dehydrogenase (NAD), EC 1.4.1.4
   L-glutamate + H2O + NAD+ → 2-Oxoglutarate + H+ + NADH + Ammonium  (cytosol)
   Genes: 903918.3.3084.peg or 903918.3.728.peg

6. 4-aminobutyrate transaminase, EC 2.6.1.19
   4-Aminobutanoate + 2-Oxoglutarate → L-glutamate + Succinic semialdehyde  (cytosol)
   Genes: ACINWC323_RS13475

7. glutamate dehydrogenase (NADP), EC 1.4.1.4
   L-glutamate + H2O + NADP+ ⇌ 2-Oxoglutarate + H+ + NADPH + Ammonium  (cytosol)
   Genes: 903918.3.1487_8.peg or 903918.3.3084.peg or 903918.3.728.peg

8. L-Glutamate:NADP+ oxidoreductase (transaminating), EC 1.4.1.13
   2 L-glutamate + NADP+ ⇌ 2-Oxoglutarate + L-glutamine + H+ + NADPH  (cytosol)
   Genes: (ACINWC323_RS02130 or ACINWC323_RS17940) and ACINWC323_RS17945

9. glutamate synthase (NADH2), EC 1.4.1.13
   2-Oxoglutarate + L-glutamine + H+ + NADH → 2 L-glutamate + NAD+  (cytosol)
   Genes: 903918.3.127_2.peg or 903918.3.128_1.peg

10. 1-pyrroline-5-carboxylate dehydrogenase, EC 1.5.1.12
   1-Pyrroline-5-carboxylate + 2 H2O + NAD+ → L-glutamate + H+ + NADH  (cytosol)
   Genes: ACINWC323_RS10040

11. 1-pyrroline-5-carboxylate dehydrogenase, EC 1.5.1.12
   L-Glutamate 5-semialdehyde + H2O + NAD+ → L-glutamate + 2 H+ + NADH  (cytosol)
   Genes: ACINWC323_RS10040

Genes: ACINWC323_RS13475, 903918.3.1596_18.peg, 903918.3.3084.peg, 903918.3.728.peg, 903918.3.1487_8.peg, 903918.3.3030.peg, ACINWC323_RS02130, ACINWC323_RS17940, ACINWC323_RS17945, 903918.3.2742.peg, 903918.3.127_2.peg, 903918.3.128_1.peg, ACINWC323_RS10040